2-methylcitrate cycle II in an organism or community that the file does not name
Subsystem of BPE_RA7 (Devlin-Moyer/macaw), a genome-scale metabolic model of an organism or community that the file does not name. It holds 3 reactions and 4 genes.

reaction | equation | compartment | EC | gene rule | PMID
PROPIONATE--COA-LIGASE-RXN: propanoate:CoA ligase (AMP-forming);propionate-CoA ligase;propionyl-CoA synthetase | ATP + coenzyme A + propanoate => AMP + diphosphate + propanoyl-CoA | system | 6.2.1.17 | BP2409 | -
2-METHYLCITRATE-SYNTHASE-RXN: 2-methylcitrate synthase | oxaloacetate + propanoyl-CoA + H2O <=> coenzyme A + (2S,3S)-2-methylcitrate + H+ | system | 2.3.3.5 | BP2368 | -
4.2.1.99-RXN: (2R,3S)-2-methylisocitrate hydro-lyase;2-methylaconitate hydratase;a2-methylaconitate hydratase | (2R,3S)-2-methylisocitrate <=> cis-2-methylaconitate + H2O | system | 4.2.1.99 | BP2021 or BP2369 | -